L-leucine biosynthesis in an organism or community that the file does not name
Subsystem of core_model_RS (Subasree514/Flux_Simulations), a genome-scale metabolic model of an organism or community that the file does not name. It holds 5 reactions.

reaction | equation | compartment | EC | gene rule | PMID
2-ISOPROPYLMALATESYN-RXN:NIL | 2-KETO-ISOVALERATE + ACETYL-COA + H2O => 3-CARBOXY-3-HYDROXY-ISOCAPROATE + CO-A + H+ | plastid | 2.3.3.13 | - | -
3-ISOPROPYLMALISOM-RXN:NIL | 3-CARBOXY-3-HYDROXY-ISOCAPROATE => 2-isopropylmaleate + H2O | plastid | 4.2.1.33 | - | -
RXN-8991:NIL | 2-isopropylmaleate + H2O => 2-D-THREO-HYDROXY-3-CARBOXY-ISOCAPROATE | plastid | 4.2.1.33 | - | -
3-ISOPROPYLMALDEHYDROG-RXN:3-isopropylmalate dehydrogenase | 2-D-THREO-HYDROXY-3-CARBOXY-ISOCAPROATE + NAD => (2S)-2-isopropyl-3-oxosuccinate + NADH + H+ | plastid | 1.1.1.85 | - | -
RXN-7800:NIL | (2S)-2-isopropyl-3-oxosuccinate + H+ => 2K-4CH3-PENTANOATE + CARBON-DIOXIDE | plastid | - | - | -